Peptidoglycan biosynthesis in Amedibacillus dolichus
Subsystem of 31971.0 (lanl/friendlyNets), a genome-scale metabolic model of Amedibacillus dolichus. It holds 6 reactions and 6 genes.
The model file names no subsystems; reactions are grouped by the subsystem or pathway that their identifiers have in BiGG, VMH, KEGG or MetaCyc, so a group may be only a fragment of its pathway.

- Ala-Ala + UDP-N-acetylmuramoyl-L-alanyl-gamma-D-glutamyl-L-lysine + ATP -> ADP + Phosphate + H+ + UDPMurAc(oyl-L-Ala-D-gamma-Glu-L-Lys-D-Ala-D-Ala) in the cytosol. UDP-N-acetylmuramoyl-L-alanyl-D-glutamyl-L-lysine:alanyl-D-alanine (EC 6.3.2.10), encoded by WP_259335203.1 or WP_259335202.1 or WP_118365713.1.
- Undecaprenylphosphate + UDPMurAc(oyl-L-Ala-D-gamma-Glu-L-Lys-D-Ala-D-Ala) <-> MurAc(oyl-L-Ala-D-gamma-Glu-L-Lys-D-Ala-D-Ala)-diphospho- undecaprenol + UMP in the cytosol. UDPMurAc(oyl-L-Ala-D-gamma-Glu-L-Lys-D-Ala-D-Ala):undecaprenyl-phosphate phospho-N-acetylmuramoyl-pentapeptide-transferase (EC 2.7.8.13), encoded by WP_004800159.1.
- UDP-N-acetylmuramoyl-L-alanyl-D-glutamyl-6-carboxy-L-lysyl-D-alanyl- D-alanine + Undecaprenylphosphate <-> UMP + Undecaprenyl-diphospho-N-acetylmuramoyl-L-alanyl-D-glutamyl-meso-2-6-diaminopimeloyl-D-alanyl-D-alanine in the cytosol. UDP-N-acetylmuramoyl-L-alanyl-gamma-D-glutamyl-meso-2,6-diaminopimeloyl-D-alanyl-D-alanine:undecaprenyl-phosphate phospho-N-acetylmuramoyl-pentapeptide-transferase (EC 2.7.8.13), encoded by WP_004800159.1.
- UDP-N-acetylglucosamine + Undecaprenyl-diphospho-N-acetylmuramoyl-L-alanyl-D-glutamyl-meso-2-6-diaminopimeloyl-D-alanyl-D-alanine <-> UDP + Undecaprenyl-diphospho-N-acetylmuramoyl--N-acetylglucosamine-L-ala-D-glu-meso-2-6-diaminopimeloyl-D-ala-D-ala in the cytosol. UDP-N-acetyl-D-glucosamine:undecaprenyl-diphospho-N-acetylmuramoyl-L-alanyl-gamma-D-glutamyl-meso-2,6-diaminopimeloyl-D-alanyl-D-alanine 4-beta-N-acetylglucosaminlytransferase (EC 2.4.1.227), encoded by WP_022420424.1.
- UDP-N-acetylglucosamine + MurAc(oyl-L-Ala-D-gamma-Glu-L-Lys-D-Ala-D-Ala)-diphospho- undecaprenol <-> Undecaprenyl-diphospho-N-acetylmuramoyl-(N-acetylglucosamine)-L-alanyl-gamma-D-glutamyl-L-lysyl-D-alanyl-D-alanine + UDP in the cytosol. UDP-N-acetyl-D-glucosamine:N-acetyl-alpha-D-muramyl(oyl-L-Ala-gamma-D-Glu-L-Lys-D-Ala-D-Ala)-diphosphoundecaprenol 4-beta-N-acetylglucosaminlytransferase (EC 2.4.1.227), encoded by WP_022420424.1.
- H2O + Bactoprenyl diphosphate -> Phosphate + 2 H+ + Undecaprenylphosphate in the cytosol. Undecaprenyl-diphosphate phosphohydrolase (EC 3.6.1.27), encoded by WP_004800164.1.